Fatty acid biosynthesis in Lentilactobacillus senioris DSM 24302 = JCM 17472
Subsystem of 1423802.4 (emmamglass/ProbioticsAndWomensHealth), a genome-scale metabolic model of Lentilactobacillus senioris DSM 24302 = JCM 17472. It holds 18 reactions and 4 genes.
The model file names no subsystems; reactions are grouped by the subsystem or pathway that their identifiers have in BiGG, VMH, KEGG or MetaCyc, so a group may be only a fragment of its pathway.
The model names genes by KEGG entries, such as ast:Asulf_00050. These are probably homologs, not this organism's own genes.

1. (3R)-3-Hydroxypalmitoyl-[acyl-carrier-protein]:NADP+ oxidoreductase (rxn31257_c), EC 1.1.1.100, 2.3.1.85, 2.3.1.86
   R-3-hydroxypalmitoyl-acyl-carrierprotein- + NADP + 2 H+ <-> 3-oxohexadecanoyl-acp + NADPH  (cytosol)
   Genes: ast:Asulf_00050

2. 3-Oxo-Dodecanoyl-[Acyl-Carrier Protein] Reductase (rxn38489_c), EC 1.1.1.100, 2.3.1.85, 2.3.1.86
   D-3-Hydroxydodecanoyl-[acp] + NADP <-> 3-oxododecanoyl-acp + NADPH  (cytosol)
   Genes: ast:Asulf_00050

3. (3R)-3-Hydroxydecanoyl-[acyl-carrier-protein]:NADP+ oxidoreductase (rxn31255_c), EC 1.1.1.100, 2.3.1.85, 2.3.1.86
   (R)-3-Hydroxydecanoyl-[acyl-carrier protein] + NADP <-> 3-oxodecanoyl-acp + NADPH + H+  (cytosol)
   Genes: ast:Asulf_00050

4. (3R)-3-Hydroxybutanoyl-[acyl-carrier protein]:NADP+ oxidoreductase (rxn31254_c), EC 1.1.1.100, 2.3.1.85, 2.3.1.86
   (R)-3-Hydroxybutanoyl-[acyl-carrier protein] + NADP <-> Acetoacetyl-ACP + NADPH  (cytosol)
   Genes: ast:Asulf_00050

5. 3-Oxo-Meristoyl-[Acyl-Carrier Protein] Reductase (rxn38492_c), EC 1.1.1.100, 2.3.1.85, 2.3.1.86
   HMA + NADP <-> 3-oxotetradecanoyl-acp + NADPH  (cytosol)
   Genes: ast:Asulf_00050

6. (3R)-3-Hydroxyoctanoyl-[acyl-carrier-protein]:NADP+ oxidoreductase (rxn31256_c), EC 1.1.1.100, 2.3.1.85, 2.3.1.86
   (R)-3-Hydroxyoctanoyl-[acyl-carrier protein] + NADP <-> 3-oxooctanoyl-acp + NADPH + H+  (cytosol)
   Genes: ast:Asulf_00050

7. 3-Hydroxyhexanoyl-[Acyl-Carrier Protein] Reductase (rxn38484_c), EC 1.1.1.100, 2.3.1.85, 2.3.1.86
   D-3-Hydroxyhexanoyl-[acp] + NADP <-> 3-Oxohexanoyl-[acp] + NADPH  (cytosol)
   Genes: ast:Asulf_00050

8. Fatty-Acyl-Acp Hydrolase (N-C8:0) (rxn34727_c), EC 3.1.2.-, 3.1.2.14
   Octanoyl-ACP + H2O <-> octanoate + ACP + H+  (cytosol)
   Genes: lcu:PL11_007775

9. Fatty-Acyl-Acp Hydrolase (N-C10:0) (rxn34719_c), EC 3.1.2.-, 3.1.2.14
   Decanoyl-ACP + H2O <-> Decanoate + H+ + ACP  (cytosol)
   Genes: lcu:PL11_007775

10. 3.1.2.21-RXN (rxn37968_c), EC 3.1.2.14
   Dodecanoyl-ACP + H2O <-> ddca + H+ + ACP  (cytosol)
   Genes: lcu:PL11_007775

11. 2enoyl-acp reductase (c4:0) (rxn31253_c), EC 1.3.1.9, 2.3.1.86
   Butyryl-ACP + NAD <-> But-2-enoyl-[acyl-carrier protein] + NADH + 2 H+  (cytosol)
   Genes: gha:NCTC10459_00033

12. C-acyltransferase(decarboxylating, oxoacyl- and enoyl-reducing) (rxn31275_c), EC 1.3.1.9, 2.3.1.86
   Myristoyl-ACP + NAD <-> (2E)-Tetradecenoyl-[acp] + NADH + 2 H+  (cytosol)
   Genes: gha:NCTC10459_00033

13. Trans Dodec-2-Enoyl-[Acp] Reductase (rxn25749_c), EC 1.3.1.9, 2.3.1.86
   NAD + Dodecanoyl-ACP <-> (2E)-Dodecenoyl-[acp] + NADH + 2 H+  (cytosol)
   Genes: gha:NCTC10459_00033

14. 2enoyl-acp reductase (c16:0) (rxn31277_c), EC 1.3.1.9, 2.3.1.86
   hexadecanoyl-acp + NAD <-> (2E)-Hexadecenoyl-[acp] + NADH + H+  (cytosol)
   Genes: gha:NCTC10459_00033

15. Trans Oct-2-Enoyl-[Acp] Reductase (rxn25746_c), EC 1.3.1.9, 2.3.1.86
   NAD + Octanoyl-ACP <-> (2E)-Octenoyl-[acp] + NADH + H+  (cytosol)
   Genes: gha:NCTC10459_00033

16. 2enoyl-acp reductase (c10:0) (rxn31272_c), EC 1.3.1.9, 2.3.1.86
   NAD + Decanoyl-ACP <-> (2E)-Decenoyl-[acp] + NADH + 2 H+  (cytosol)
   Genes: gha:NCTC10459_00033

17. Trans Hex-2-Enoyl-[Acp]-Reductase (rxn25745_c), EC 1.3.1.9, 2.3.1.86
   Hexanoyl-ACP + NAD <-> (2E)-Hexenoyl-[acp] + NADH + H+  (cytosol)
   Genes: gha:NCTC10459_00033

18. Acyl-Coenzyme A Ligase (rxn37337_c), EC 6.2.1.3
   Palmitate + ATP + CoA -> Palmitoyl-CoA + PPi + AMP + H+  (cytosol)
   Genes: bgm:CAL15_20670

Genes: ast:Asulf_00050, lcu:PL11_007775, gha:NCTC10459_00033, bgm:CAL15_20670